Nitrogen metabolism in Aggregatibacter aphrophilus (strain NJ8700)
Subsystem of Path2Models BMID000000140465, a genome-scale metabolic model of Aggregatibacter aphrophilus (strain NJ8700). It holds 23 reactions and 15 genes.
The model assigns no subsystems; reactions are grouped by the KEGG pathway of their KEGG reaction, so a group may be only a fragment of its pathway. Arrows are two-way because the pipeline did not curate directions.

reaction | equation | compartment | EC | gene rule | PMID
L-Glutamate:ammonia ligase (ADP-forming) | H(+) + L-glutamine zwitterion + ADP + phosphate <=> NH4(+) + ATP + L-glutamate | intracellular | 6.3.1.2 | NT05HA_0155 or MetaCyc_GHVL_153_MONOMER | -
L-Glutamate:NADP+ oxidoreductase (deaminating) | H2O + NADP(+) + L-glutamate <=> H(+) + NH4(+) + 2-oxoglutarate + NADPH | intracellular | 1.4.1.13, 1.4.1.2, 1.4.1.3, 1.4.1.4 | NT05HA_0070 or NT05HA_0782 or MetaCyc_GHVL_70_MONOMER | -
L-glutamate:NAD+ oxidoreductase (deaminating) | H2O + NAD(+) + L-glutamate <=> H(+) + NADH(2-) + NH4(+) + 2-oxoglutarate | intracellular | 1.4.1.2, 1.4.1.3, 1.4.1.4 | NT05HA_0070 or NT05HA_0782 | -
L-glutamate:NAD+ oxidoreductase (transaminating) | H(+) + NADH(2-) + 2-oxoglutarate + L-glutamine zwitterion <=> NAD(+) + 2 L-glutamate | intracellular | 1.4.1.14 | NT05HA_0070 or NT05HA_0782 | -
L-Glutamate:NADP+ oxidoreductase (transaminating) | H(+) + 2-oxoglutarate + L-glutamine zwitterion + NADPH <=> NADP(+) + 2 L-glutamate | intracellular | 1.4.1.13 | NT05HA_0070 or NT05HA_0782 | -
nitrite:NADP+ oxidoreductase | H(+) + nitrate + NADPH <=> nitrite + H2O + NADP(+) | intracellular | 1.7.1.1, 1.7.1.2, 1.7.1.3 | NT05HA_2012 or NT05HA_2015 or MetaCyc_GHVL_1978_MONOMER | -
nitrous-oxide:NADP+ oxidoreductase | H2O + NADP(+) + dinitrogen oxide <=> H(+) + 2 nitric oxide + NADPH | intracellular | 1.7.1.14, 1.7.2.5 | NT05HA_1475 or MetaCyc_GHVL_1438_MONOMER | -
nitrous-oxide:ferricytochrome-c oxidoreductase | H2O + 2 ferricytochrome c + dinitrogen oxide <=> 2 H(+) + 2 nitric oxide + 2 ferrocytochrome c | intracellular | 1.7.2.5 | NT05HA_1475 | -
ammonia:ferricytochrome-c oxidoreductase | 6 H(+) + nitrite + 6 ferrocytochrome c <=> NH4(+) + 2 H2O + 6 ferricytochrome c | intracellular | 1.7.2.2 | NT05HA_0037 | -
Reduced flavodoxin:dinitrogen oxidoreductase (ATP-hydrolysing) | H2O + ATP + 6 a reduced flavodoxin + dinitrogen <=> 2 NH4(+) + 6 an oxidized flavodoxin + ADP + phosphate | intracellular | 1.19.6.1 | NT05HA_0361 | -
Carbon-dioxide:ammonia ligase (ADP-forming,carbamate-phosphorylating) | 3 H(+) + carbamoyl phosphate(2-) + 2 ADP + phosphate <=> CO(2) + NH4(+) + H2O + 2 ATP | intracellular | 6.3.4.16 | NT05HA_2159 | -
carbonate hydro-lyase (carbon-dioxide-forming) | H(+) + bicarbonate <=> CO(2) + H2O | intracellular | 1.6.5.4, 4.2.1.1 | NT05HA_0705 or MetaCyc_GHVL_689_MONOMER | -
R09809 | H2O + dinitrogen oxide <=> NH4(+) + nitric oxide | intracellular | 1.7.1.14 | NT05HA_1475 | -
reduced ferredoxin:dinitrogen oxidoreductase (ATP-hydrolysing) | 8 H(+) + 8 reduced ferredoxin + 16 H2O + 16 ATP + dinitrogen <=> 2 NH4(+) + 8 oxidized ferredoxin + 16 ADP + 16 phosphate + H2 | intracellular | 1.18.6.1 | NT05HA_0361 | -
nitrite:ferredoxin oxidoreductase | nitrite + 2 oxidized ferredoxin + H2O <=> 2 reduced ferredoxin + nitrate | intracellular | 1.7.7.2 | NT05HA_2012 or NT05HA_2015 or MetaCyc_GHVL_1978_MONOMER | -
Ammonia:ferredoxin oxidoreductase | 7 H(+) + nitrite + 6 reduced ferredoxin <=> NH4(+) + 6 oxidized ferredoxin + 2 H2O | intracellular | 1.7.7.1 | NT05HA_0037 | -
NIRBD-RXN.c | 5 H(+) + 3 NADH(2-) + nitrite <=> NH4(+) + 2 H2O + 3 NAD(+) | intracellular | 1.6.6.-, 1.7.1.4 | NT05HA_0037 | -
nitrite:NAD+ oxidoreductase | H(+) + NADH(2-) + nitrate <=> nitrite + H2O + NAD(+) | intracellular | 1.17.3.2, 1.7.1.1, 1.7.1.2 | NT05HA_2012 or NT05HA_2015 | -
nitrous-oxide:NAD+ oxidoreductase | H2O + dinitrogen oxide + NAD(+) <=> H(+) + NADH(2-) + 2 nitric oxide | intracellular | 1.7.1.14, 1.7.2.5, 1.7.99.7 | NT05HA_1475 | -
R09808 | dinitrogen oxide + dinitrogen <=> hydrogen azide + nitric oxide | intracellular | 1.7.1.14 | NT05HA_1475 | -
nitrite:acceptor oxidoreductase | nitrite + H2O + an oxidized electron acceptor <=> nitrate + AH2 | intracellular | 1.7.99.4 | NT05HA_2012 or NT05HA_2015 or MetaCyc_GHVL_1978_MONOMER | -
Nitrite reductase (NAD(P)H) | 5 H(+) + nitrite + 3 NADPH <=> NH4(+) + 2 H2O + 3 NADP(+) | intracellular | 1.7.1.4 | NT05HA_0037 | -
ATP:carbamate phosphotransferase | ATP + carbamate <=> carbamoyl phosphate(2-) + ADP | intracellular | 2.7.2.2, 6.3.4.16 | NT05HA_2159 | -